Carbon metabolism - Candidatus Methanoliparum sp. LAM-1
KEGG pathway melu01200
Organism: Candidatus Methanoliparum sp. LAM-1 (Prokaryotes > Archaea > Methanobacteriota > Methanoliparum)
Derived from the reference map by orthology, which does not show that the pathway is active here.
Class: Pathway map

Carbon metabolism is the most basic aspect of life. This map presents an overall view of central carbon metabolism, where the number of carbons is shown for each compound denoted by a circle, excluding a cofactor (CoA, CoM, THF, or THMPT) that is replaced by an asterisk. The map contains carbon utilization pathways of glycolysis (map00010), pentose phosphate pathway (map00030), and citrate cycle (map00020), and six known carbon fixation pathways (map00710 and map00720) as well as some pathways of methane metabolism (map00680). The six carbon fixation pathways are: (1) reductive pentose phosphate cycle (Calvin cycle) in plants and cyanobacteria that perform oxygenic photosynthesis, (2) reductive citrate cycle in photosynthetic green sulfur bacteria and some chemolithoautotrophs, (3) 3-hydroxypropionate bi-cycle in photosynthetic green nonsulfur bacteria, two variants of 4-hydroxybutyrate pathways in Crenarchaeota called (4) hydroxypropionate-hydroxybutyrate cycle and (5) dicarboxylate-hydroxybutyrate cycle, and (6) reductive acetyl-CoA pathway in methanogenic bacteria.

## Acetyl-CoA pathway, CO2 => acetyl-CoA (module M00422, complete in this genome)
(1) CO2 <=> CO. CO + H2O + 2 Oxidized ferredoxin <=> CO2 + 2 Reduced ferredoxin + 2 H+ (R07157, EC 1.2.7.4). Catalysed by anaerobic carbon-monoxide dehydrogenase, CODH/ACS complex subunit alpha: MTLP_07180; anaerobic carbon-monoxide dehydrogenase, CODH/ACS complex subunit epsilon: MTLP_07170.
(2) CO => Acetyl-CoA. Acetyl-CoA + 5,6,7,8-Tetrahydromethanopterin <=> CoA + 5-Methyl-5,6,7,8-tetrahydromethanopterin + CO (R09096). Catalysed by acetyl-CoA decarbonylase/synthase, CODH/ACS complex subunit beta: MTLP_05360; acetyl-CoA decarbonylase/synthase, CODH/ACS complex subunit delta: cdhD (MTLP_05390); acetyl-CoA decarbonylase/synthase, CODH/ACS complex subunit gamma: MTLP_05400. Alternatively: Acetyl-CoA + Tetrahydrosarcinapterin <=> CoA + 5-Methyl-H4SPT + CO (R10219). Catalysed by acetyl-CoA decarbonylase/synthase, CODH/ACS complex subunit beta: MTLP_05360; acetyl-CoA decarbonylase/synthase, CODH/ACS complex subunit delta: cdhD; acetyl-CoA decarbonylase/synthase, CODH/ACS complex subunit gamma: MTLP_05400.

## Methanogenesis, CO2 => methane (module M00567, partly present)
(1) CO2 <=> Formylmethanofuran. Formylmethanofuran + 2 Oxidized ferredoxin + H2O <=> Methanofuran + 2 Reduced ferredoxin + CO2 + 2 H+ (R03015, EC 1.2.7.12). Catalysed by formylmethanofuran dehydrogenase subunit A: MTLP_12000; formylmethanofuran dehydrogenase subunit B: MTLP_07470, MTLP_10300, MTLP_12010; formylmethanofuran dehydrogenase subunit C: MTLP_11990; formylmethanofuran dehydrogenase subunit D: MTLP_07460, MTLP_10310, MTLP_12020; 4Fe-4S ferredoxin: MTLP_00230, MTLP_04140, MTLP_11370, MTLP_13320; 4Fe-4S ferredoxin: MTLP_07480; formylmethanofuran dehydrogenase subunit E: MTLP_07060.
(2) Formylmethanofuran => 5-Formyl-5,6,7,8-tetrahydromethanopterin. Formylmethanofuran + 5,6,7,8-Tetrahydromethanopterin <=> Methanofuran + 5-Formyl-5,6,7,8-tetrahydromethanopterin (R03390, EC 2.3.1.101). Catalysed by formylmethanofuran--tetrahydromethanopterin N-formyltransferase: fhcD (MTLP_04500), MTLP_05130.
(3) 5-Formyl-5,6,7,8-tetrahydromethanopterin <=> 5,10-Methenyltetrahydromethanopterin. 5,10-Methenyltetrahydromethanopterin + H2O <=> 5-Formyl-5,6,7,8-tetrahydromethanopterin + H+ (R03464, EC 3.5.4.27). Catalysed by methenyltetrahydromethanopterin cyclohydrolase: MTLP_03080.
(4) 5,10-Methenyltetrahydromethanopterin => 5,10-Methylenetetrahydromethanopterin. Reaction R04456 or R04455. No gene is listed for this step.
(5) 5,10-Methylenetetrahydromethanopterin => 5-Methyl-5,6,7,8-tetrahydromethanopterin. 5,10-Methylenetetrahydromethanopterin + Reduced coenzyme F420 <=> 5-Methyl-5,6,7,8-tetrahydromethanopterin + Coenzyme F420 (R04464, EC 1.5.98.2). Catalysed by 5,10-methylenetetrahydromethanopterin reductase: MTLP_01530.
(6) 5-Methyl-5,6,7,8-tetrahydromethanopterin + Coenzyme M => 2-(Methylthio)ethanesulfonate. 5-Methyl-5,6,7,8-tetrahydromethanopterin + Coenzyme M + 2 Sodium cation(side 1) <=> 5,6,7,8-Tetrahydromethanopterin + 2-(Methylthio)ethanesulfonate + 2 Sodium cation(side 2) (R04347, EC 7.2.1.4). Catalysed by tetrahydromethanopterin S-methyltransferase subunit A: MTLP_08750; tetrahydromethanopterin S-methyltransferase subunit B: MTLP_08740; tetrahydromethanopterin S-methyltransferase subunit C: mtrC (MTLP_08730); tetrahydromethanopterin S-methyltransferase subunit D: mtrD (MTLP_08720); tetrahydromethanopterin S-methyltransferase subunit E: MTLP_08710; tetrahydromethanopterin S-methyltransferase subunit G: MTLP_08770; tetrahydromethanopterin S-methyltransferase subunit H: MTLP_08780.
(7) 2-(Methylthio)ethanesulfonate + Coenzyme B => Methane + Coenzyme M 7-mercaptoheptanoylthreonine-phosphate heterodisulfide. Coenzyme B + 2-(Methylthio)ethanesulfonate <=> Coenzyme M 7-mercaptoheptanoylthreonine-phosphate heterodisulfide + Methane (R04541, EC 2.8.4.1). Catalysed by methyl-coenzyme M reductase alpha subunit: MTLP_00200, MTLP_01300; methyl-coenzyme M reductase beta subunit: MTLP_00220, mcrB (MTLP_01260); methyl-coenzyme M reductase gamma subunit: MTLP_00210, MTLP_01290.
(8) Coenzyme M 7-mercaptoheptanoylthreonine-phosphate heterodisulfide => Coenzyme B + Coenzyme M. Coenzyme B + Coenzyme M + 2 Oxidized ferredoxin <=> Coenzyme M 7-mercaptoheptanoylthreonine-phosphate heterodisulfide + 2 Reduced ferredoxin + 2 H+ (R11931, EC 1.8.7.3). Catalysed by heterodisulfide reductase subunit A2: MTLP_03950, MTLP_04100, MTLP_04150, MTLP_06700, MTLP_13310; heterodisulfide reductase subunit B2: MTLP_03930; heterodisulfide reductase subunit C2: MTLP_03940; heterodisulfide reductase subunit B1: MTLP_04930. Alternatively: Coenzyme M 7-mercaptoheptanoylthreonine-phosphate heterodisulfide + Dihydromethanophenazine <=> Coenzyme B + Coenzyme M + Methanophenazine (R04540, EC 1.8.98.1). Catalysed by heterodisulfide reductase subunit D: MTLP_11950. Alternatively: Coenzyme B + Coenzyme M + 2 Coenzyme F420 + 2 Reduced ferredoxin + 2 H+ <=> Coenzyme M 7-mercaptoheptanoylthreonine-phosphate heterodisulfide + 2 Reduced coenzyme F420 + 2 Oxidized ferredoxin (R11928, EC 1.8.98.4). Catalysed by heterodisulfide reductase subunit A2: MTLP_03950, MTLP_04100, MTLP_04150, MTLP_06700, MTLP_13310; heterodisulfide reductase subunit B2: MTLP_03930; heterodisulfide reductase subunit C2: MTLP_03940. Alternatively: Coenzyme B + Coenzyme M + 2 Reduced ferredoxin + 2 H+ <=> Coenzyme M 7-mercaptoheptanoylthreonine-phosphate heterodisulfide + 2 Oxidized ferredoxin + 2 Hydrogen (R11943, EC 1.8.98.5). Catalysed by heterodisulfide reductase subunit A2: MTLP_03950, MTLP_04100, MTLP_04150, MTLP_06700, MTLP_13310; heterodisulfide reductase subunit B2: MTLP_03930; heterodisulfide reductase subunit C2: MTLP_03940; F420-non-reducing hydrogenase iron-sulfur subunit: MvhD (MTLP_04090). Alternatively: Coenzyme B + Coenzyme M + 2 Reduced ferredoxin + 2 CO2 + 2 H+ <=> Coenzyme M 7-mercaptoheptanoylthreonine-phosphate heterodisulfide + 2 Oxidized ferredoxin + 2 Formate (R11944, EC 1.8.98.6). Catalysed by heterodisulfide reductase subunit A2: MTLP_03950, MTLP_04100, MTLP_04150, MTLP_06700, MTLP_13310; heterodisulfide reductase subunit B2: MTLP_03930; heterodisulfide reductase subunit C2: MTLP_03940; F420-non-reducing hydrogenase iron-sulfur subunit: MvhD.

## Glycolysis (Embden-Meyerhof pathway), glucose => pyruvate (module M00001, partly present)
(1) alpha-D-Glucose => alpha-D-Glucose 6-phosphate. Reaction R01786 or R02189 or R09085. No gene is listed for this step.
(2) alpha-D-Glucose 6-phosphate <=> D-Fructose 6-phosphate (R13199, EC 5.3.1.9). Catalysed by glucose-6-phosphate isomerase, archaeal: MTLP_09890.
(3) D-Fructose 6-phosphate => D-Fructose 1,6-bisphosphate. Reaction R00756 or R05805. No gene is listed for this step.
(4) D-Fructose 1,6-bisphosphate <=> Glycerone phosphate + D-Glyceraldehyde 3-phosphate (R01068, EC 4.1.2.13). Catalysed by fructose 1,6-bisphosphate aldolase/phosphatase: MTLP_04030; fructose-bisphosphate aldolase / 2-amino-3,7-dideoxy-D-threo-hept-6-ulosonate synthase: MTLP_01120.
(5) Glycerone phosphate <=> D-Glyceraldehyde 3-phosphate. D-Glyceraldehyde 3-phosphate <=> Glycerone phosphate (R01015, EC 5.3.1.1). Catalysed by triosephosphate isomerase (TIM): MTLP_04020.
(6) D-Glyceraldehyde 3-phosphate <=> 3-Phospho-D-glyceroyl phosphate. D-Glyceraldehyde 3-phosphate + Orthophosphate + NAD+ <=> 3-Phospho-D-glyceroyl phosphate + NADH + H+ (R01061, EC 1.2.1.59). Catalysed by glyceraldehyde-3-phosphate dehydrogenase (NAD(P)+) (phosphorylating): MTLP_05710. Alternatively: D-Glyceraldehyde 3-phosphate + Orthophosphate + NADP+ <=> 3-Phospho-D-glyceroyl phosphate + NADPH + H+ (R01063, EC 1.2.1.59). Catalysed by glyceraldehyde-3-phosphate dehydrogenase (NAD(P)+) (phosphorylating): MTLP_05710.
(7) 3-Phospho-D-glyceroyl phosphate <=> 3-Phospho-D-glycerate. ATP + 3-Phospho-D-glycerate <=> ADP + 3-Phospho-D-glyceroyl phosphate (R01512, EC 2.7.2.3). Catalysed by phosphoglycerate kinase: MTLP_12060.
(8) 3-Phospho-D-glycerate <=> 2-Phospho-D-glycerate. 2-Phospho-D-glycerate <=> 3-Phospho-D-glycerate (R01518, EC 5.4.2.12). Catalysed by 2,3-bisphosphoglycerate-independent phosphoglycerate mutase: MTLP_09200, MTLP_12590.
(9) 2-Phospho-D-glycerate <=> Phosphoenolpyruvate. 2-Phospho-D-glycerate <=> Phosphoenolpyruvate + H2O (R00658, EC 4.2.1.11). Catalysed by enolase 1/2/3: MTLP_10760.
(10) Phosphoenolpyruvate => Pyruvate. Reaction R00200. No gene is listed for this step.

## Pentose phosphate pathway, archaea, fructose-6P => ribose-5P (module M00580, partly present)
(1) D-Fructose 6-phosphate <=> D-arabino-Hex-3-ulose 6-phosphate. D-arabino-Hex-3-ulose 6-phosphate <=> D-Fructose 6-phosphate (R05339, EC 5.3.1.27). Catalysed by 6-phospho-3-hexuloisomerase: MTLP_11470; 3-hexulose-6-phosphate synthase / 6-phospho-3-hexuloisomerase: MTLP_12130.
(2) D-arabino-Hex-3-ulose 6-phosphate <=> D-Ribulose 5-phosphate. D-Ribulose 5-phosphate + Formaldehyde <=> D-arabino-Hex-3-ulose 6-phosphate (R05338, EC 4.1.2.43). Catalysed by bifunctional enzyme Fae/Hps: fae_1 (MTLP_05990); 3-hexulose-6-phosphate synthase / 6-phospho-3-hexuloisomerase: MTLP_12130.
(3) D-Ribulose 5-phosphate <=> D-Ribose 5-phosphate. D-Ribose 5-phosphate <=> D-Ribulose 5-phosphate (R01056, EC 5.3.1.6). Catalysed by ribose 5-phosphate isomerase B: MTLP_05720.

## Serine biosynthesis, glycerate-3P => serine (module M00020, partly present)
(1) 3-Phospho-D-glycerate => 3-Phosphonooxypyruvate. 3-Phospho-D-glycerate + NAD+ <=> 3-Phosphonooxypyruvate + NADH + H+ (R01513, EC 1.1.1.95). Catalysed by D-3-phosphoglycerate dehydrogenase / 2-oxoglutarate reductase: MTLP_03730.
(2) 3-Phosphonooxypyruvate => O-Phospho-L-serine. Reaction R04173. No gene is listed for this step.
(3) O-Phospho-L-serine => L-Serine. O-Phospho-L-serine + H2O <=> L-Serine + Orthophosphate (R00582, EC 3.1.3.3). Catalysed by phosphoserine phosphatase: MTLP_02840.

## Citrate cycle, first carbon oxidation, oxaloacetate => 2-oxoglutarate (module M00010, partly present)
(1) Oxaloacetate + Acetyl-CoA <=> Citrate. Citrate + CoA <=> Acetyl-CoA + H2O + Oxaloacetate (R00351, EC 2.3.3.3). Catalysed by citrate (Re)-synthase: MTLP_12040.
(2) Citrate => Isocitrate. Reaction R01325 then R01900 or R01324. No gene is listed for this step.
(3) Isocitrate <=> 2-Oxoglutarate. Isocitrate + NAD+ <=> 2-Oxoglutarate + CO2 + NADH + H+ (R00709, EC 1.1.1.41). Catalysed by isocitrate dehydrogenase (NAD+): MTLP_10470.

## Further reactions
  3-Hydroxypropionyl-CoA => Propenoyl-CoA. 3-Hydroxypropionyl-CoA <=> Propenoyl-CoA + H2O (R03045, EC 4.2.1.116). Catalysed by 3-hydroxypropionyl-coenzyme A dehydratase: MTLP_03440.
  (R)-Methylmalonyl-CoA <=> Succinyl-CoA (R00833, EC 5.4.99.2). Catalysed by methylmalonyl-CoA mutase, N-terminal domain: MTLP_01370, MTLP_08960; methylmalonyl-CoA mutase, C-terminal domain: MTLP_01360, MTLP_08970.
  Fumarate <=> (S)-Malate. (S)-Malate <=> Fumarate + H2O (R01082, EC 4.2.1.2). Catalysed by fumarate hydratase subunit alpha: MTLP_04970; fumarate hydratase subunit beta: MTLP_04980.
  Crotonoyl-CoA <=> (S)-3-Hydroxybutanoyl-CoA. (S)-3-Hydroxybutanoyl-CoA <=> Crotonoyl-CoA + H2O (R03026, EC 4.2.1.150). Catalysed by short-chain-enoyl-CoA hydratase: MTLP_01410.
  Acetoacetyl-CoA <=> Acetyl-CoA. 2 Acetyl-CoA <=> CoA + Acetoacetyl-CoA (R00238, EC 2.3.1.9). Catalysed by acetyl-CoA C-acetyltransferase: MTLP_05150.
  Acetyl-CoA <=> Pyruvate. 2 Reduced ferredoxin + Acetyl-CoA + CO2 + 2 H+ <=> 2 Oxidized ferredoxin + Pyruvate + CoA (R01196, EC 1.2.7.1). Catalysed by pyruvate ferredoxin oxidoreductase alpha subunit: porA (MTLP_04530); pyruvate ferredoxin oxidoreductase beta subunit: porB (MTLP_04520); pyruvate ferredoxin oxidoreductase delta subunit: porC_1 (MTLP_04540); pyruvate ferredoxin oxidoreductase gamma subunit: porC_2 (MTLP_04550).
  Pyruvate => Phosphoenolpyruvate. ATP + Pyruvate + H2O <=> AMP + Phosphoenolpyruvate + Orthophosphate (R00199, EC 2.7.9.2). Catalysed by pyruvate, water dikinase: MTLP_10450.
  D-Fructose 1,6-bisphosphate => D-Fructose 6-phosphate. D-Fructose 1,6-bisphosphate + H2O <=> D-Fructose 6-phosphate + Orthophosphate (R00762, EC 3.1.3.11). Catalysed by fructose 1,6-bisphosphate aldolase/phosphatase: MTLP_04030.
  Hydrogen peroxide => Oxygen. 2 Hydrogen peroxide <=> Oxygen + 2 H2O (R00009, EC 1.11.1.6). Catalysed by catalase: katB (MTLP_12250).
  Glycine => L-Serine. 5,10-Methylenetetrahydrofolate + Glycine + H2O <=> Tetrahydrofolate + L-Serine (R00945, EC 2.1.2.1). Catalysed by glycine hydroxymethyltransferase: MTLP_02850.
  (S)-Malate <=> Pyruvate. (S)-Malate + NAD+ <=> Pyruvate + CO2 + NADH + H+ (R00214, EC 1.1.1.38). Catalysed by malate dehydrogenase (oxaloacetate-decarboxylating): MTLP_04960.
  5-Methyltetrahydrofolate + CO => Acetyl-CoA + Tetrahydrofolate. Tetrahydrofolate + Acetyl-CoA <=> 5-Methyltetrahydrofolate + CoA + CO (R10243, EC 2.1.1.258, 2.3.1.169). Catalysed by acetyl-CoA decarbonylase/synthase, CODH/ACS complex subunit delta: cdhD; acetyl-CoA decarbonylase/synthase, CODH/ACS complex subunit gamma: MTLP_05400.
  Oxaloacetate => Phosphoenolpyruvate. ATP + Oxaloacetate <=> ADP + Phosphoenolpyruvate + CO2 (R00341, EC 4.1.1.49). Catalysed by phosphoenolpyruvate carboxykinase (ATP): MTLP_03990.
  D-Ribose 5-phosphate <=> 5-Phospho-alpha-D-ribose 1-diphosphate. ATP + D-Ribose 5-phosphate <=> AMP + 5-Phospho-alpha-D-ribose 1-diphosphate (R01049, EC 2.7.6.1). Catalysed by ribose-phosphate pyrophosphokinase: MTLP_10660.
  D-Glyceraldehyde => D-Glycerate. D-Glyceraldehyde + H2O + Oxidized ferredoxin <=> D-Glycerate + H+ + Reduced ferredoxin (R08571, EC 1.2.7.5). Catalysed by aldehyde:ferredoxin oxidoreductase: MTLP_00050, MTLP_00130, MTLP_04130.
  (S)-3-Hydroxybutanoyl-CoA <=> Acetoacetyl-CoA. (S)-3-Hydroxybutanoyl-CoA + NADP+ <=> Acetoacetyl-CoA + NADPH + H+ (R01976, EC 1.1.1.157). Catalysed by 3-hydroxybutyryl-CoA dehydrogenase: hbd (MTLP_01420).
  alpha-D-Glucose 6-phosphate <=> beta-D-Fructose 6-phosphate (R02740, EC 5.3.1.9). Catalysed by glucose-6-phosphate isomerase, archaeal: MTLP_09890.
  Formylmethanofuran => Formate. Formylmethanofuran + H2O <=> Formate + Methanofuran (R08060, EC 1.2.7.12). Catalysed by formylmethanofuran dehydrogenase subunit A: MTLP_12000; formylmethanofuran dehydrogenase subunit B: MTLP_07470, MTLP_10300, MTLP_12010; formylmethanofuran dehydrogenase subunit C: MTLP_11990; formylmethanofuran dehydrogenase subunit D: MTLP_07460, MTLP_10310, MTLP_12020; 4Fe-4S ferredoxin: MTLP_00230, MTLP_04140, MTLP_11370, MTLP_13320; 4Fe-4S ferredoxin: MTLP_07480; formylmethanofuran dehydrogenase subunit E: MTLP_07060.
  5,10-Methylenetetrahydromethanopterin => 5,10-Methenyltetrahydromethanopterin. 5,10-Methylenetetrahydromethanopterin + NADP+ <=> 5,10-Methenyltetrahydromethanopterin + NADPH (R08059, EC 1.5.1.-). Catalysed by methylene-tetrahydromethanopterin dehydrogenase: MTLP_05520.
  Links Coenzyme M + 5-Methyl-H4SPT and 2-(Methylthio)ethanesulfonate + Tetrahydrosarcinapterin. 5-Methyl-H4SPT + Coenzyme M + 2 Sodium cation(side 1) <=> Tetrahydrosarcinapterin + 2-(Methylthio)ethanesulfonate + 2 Sodium cation(side 2) (R12291, EC 7.2.1.4). Catalysed by tetrahydromethanopterin S-methyltransferase subunit A: MTLP_08750; tetrahydromethanopterin S-methyltransferase subunit B: MTLP_08740; tetrahydromethanopterin S-methyltransferase subunit C: mtrC; tetrahydromethanopterin S-methyltransferase subunit D: mtrD; tetrahydromethanopterin S-methyltransferase subunit E: MTLP_08710; tetrahydromethanopterin S-methyltransferase subunit G: MTLP_08770; tetrahydromethanopterin S-methyltransferase subunit H: MTLP_08780.
  Formaldehyde => 5,10-Methylenetetrahydromethanopterin. 5,6,7,8-Tetrahydromethanopterin + Formaldehyde <=> 5,10-Methylenetetrahydromethanopterin + H2O (R08058, EC 4.2.1.147). Catalysed by 5,6,7,8-tetrahydromethanopterin hydro-lyase: fae_2 (MTLP_06280); bifunctional enzyme Fae/Hps: fae_1.

## Modules complete in this genome
  PRPP biosynthesis, ribose-5P => PRPP (M00005)
  Acetyl-CoA pathway, CO2 => acetyl-CoA (M00422)
  Pyruvate oxidation, pyruvate => acetyl-CoA (M00307)
